Cardiolipin Biosynthesis CL(11:0/17:0/i-21:0/24:0) (SMP0185083)

Organism: Homo sapiens
Category: Metabolite Pathway / Metabolic

Description
Cardiolipin (CL) is an important component of the inner mitochondrial membrane where it constitutes about 20% of the total lipid composition. It is essential for the optimal function of numerous enzymes that are involved in mitochondrial energy metabolism (Wikipedia). Cardiolipin biosynthesis occurs mainly in the mitochondria, but there also exists an alternative synthesis route for CDP-diacylglycerol that takes place in the endoplasmic reticulum. This second route may supplement this pathway. All membrane-localized enzymes are coloured dark green in the image. First, dihydroxyacetone phosphate (or glycerone phosphate) from glycolysis is used by the cytosolic enzyme glycerol-3-phosphate dehydrogenase [NAD(+)] to synthesize sn-glycerol 3-phosphate. Second, the mitochondrial outer membrane enzyme glycerol-3-phosphate acyltransferase esterifies an acyl-group to the sn-1 position of sn-glycerol 3-phosphate to form 1-acyl-sn-glycerol 3-phosphate (lysophosphatidic acid or LPA). Third, the enzyme 1-acyl-sn-glycerol-3-phosphate acyltransferase converts LPA into phosphatidic acid (PA or 1,2-diacyl-sn-glycerol 3-phosphate) by esterifying an acyl-group to the sn-2 position of the glycerol backbone. PA is then transferred to the inner mitochondrial membrane to continue cardiolipin synthesis. Fourth, magnesium-dependent phosphatidate cytidylyltransferase catalyzes the conversion of PA into CDP-diacylglycerol. Fifth, CDP-diacylglycerol--glycerol-3-phosphate 3-phosphatidyltransferase synthesizes phosphatidylglycerophosphate (PGP). Sixth, phosphatidylglycerophosphatase and protein-tyrosine phosphatase dephosphorylates PGP to form phosphatidylglycerol (PG). Last, cardiolipin synthase catalyzes the synthesis of cardiolipin by transferring a phosphatidyl group from a second CDP-diacylglycerol to PG. It requires a divalent metal cation cofactor.

References
PMID 16678169, PMID 21173190, PMID 22409430, PMID 16460752, PMID 24549054, PMID 7772607, PMID 14702039, PMID 17974005